One subsystem of 1262875.0 (lanl/friendlyNets), a genome-scale metabolic model of Eggerthella sp. CAG:209: 3 reactions and 3 genes.
The model file names no subsystems; reactions are grouped by the subsystem or pathway that their identifiers have in BiGG, VMH, KEGG or MetaCyc, so a group may be only a fragment of its pathway.

1. dTTP:alpha-D-glucose-1-phosphate thymidylyltransferase, EC 2.7.7.24
   Glucose-1-phosphate + TTP → PPi + dTDPglucose  (cytosol)
   Genes: CDB34195.1

2. dTDPglucose 4,6-hydro-lyase, EC 4.2.1.46
   dTDPglucose → dTDP-4-oxo-6-deoxy-D-glucose + H2O  (cytosol)
   Genes: CDB34194.1

3. dTDP-6-deoxy-L-mannose:NADP+ 4-oxidoreductase, EC 1.1.1.133
   dTDP-rhamnose + NADP ⇌ dTDP-4-oxo-L-rhamnose + NADPH + H+  (cytosol)
   Genes: CDB32805.1

Subsystem: Streptomycin biosynthesis